Methylcitrate cycle in Shewanella putrefaciens
Subsystem of Shewanella_putrefaciens_CN-32_SEED_model (yw595/SEED), a genome-scale metabolic model of Shewanella putrefaciens. It holds 6 reactions and 5 genes.

1. (2S,3R)-3-Hydroxybutane-1,2,3-tricarboxylate hydro-lyase, EC 4.2.1.99
   Methylisocitrate ⇌ H2O + cis-2-Methylaconitate  (cytosol)
   Genes: peg.3142

2. 2-Hydroxybutane-1,2,3-tricarboxylate hydro-lyase, EC 4.2.1.79
   2-Methylcitrate ⇌ H2O + cis-2-Methylaconitate  (cytosol)
   Genes: peg.3370

3. Propanoate:CoA ligase (AMP-forming), EC 6.2.1.1
   PPi + Propionyladenylate → ATP + H+ + Propionate  (cytosol)
   Genes: peg.2156

4. (2S,3R)-3-Hydroxybutane-1,2,3-tricarboxylate pyruvate-lyase, EC 4.1.3.30
   Methylisocitrate ⇌ Pyruvate + Succinate  (cytosol)
   Genes: peg.3368

5. Propinol adenylate:CoA ligase (AMP-forming), EC 6.2.1.1
   CoA + Propionyladenylate → AMP + Propionyl-CoA  (cytosol)
   Genes: peg.2156

6. 2-Methylcitrate oxaloacetate-lyase, EC 4.1.3.31
   H2O + Oxaloacetate + Propionyl-CoA → CoA + H+ + 2-Methylcitrate  (cytosol)
   Genes: peg.3369

Genes: peg.3142, peg.2156, peg.3368, peg.3370, peg.3369